Vitamin B2 metabolism in Cutibacterium acnes HL005PA1
Subsystem of AGORA2 Cutibacterium acnes HL005PA1, a genome-scale metabolic model of Cutibacterium acnes HL005PA1, version 2.01. It holds 13 reactions and 13 genes.

- D-ribulose 5-phosphate(2-) => 3,4-dihydroxy-2-butanone 4-phosphate + Formate + H+ in the cytosol. 3,4-Dihydroxy-2-butanone-4-phosphate synthase (EC 4.1.99.12), encoded by 765096.3.1564_6.peg.
- 4-(1-D-Ribitylamino)-5-aminouracil + 3,4-dihydroxy-2-butanone 4-phosphate => 6,7-Dimethyl-8-(1-D-ribityl)lumazine + 2 H2O + phosphate in the cytosol. riboflavin synthase (EC 2.5.1.9), encoded by 765096.3.1563_8.peg.
- 2 6,7-Dimethyl-8-(1-D-ribityl)lumazine => 4-(1-D-Ribitylamino)-5-aminouracil + Riboflavin in the cytosol. riboflavin synthase (EC 2.5.1.9), encoded by 765096.3.1565_10.peg.
- ATP + Riboflavin => ADP + FMN + H+ in the cytosol. Riboflavin Kinase (EC 2.7.1.26), encoded by 765096.3.1377_17_19.peg.
- ATP + FMN + H+ => FAD + Diphosphate in the cytosol. FMN Adenylyltransferase (EC 2.7.7.2), encoded by 765096.3.1377_17_19.peg.
- 2,5-Diamino-6-(ribosylamino)-4-(3H)-pyrimidinone 5-phosphate + H2O + H+ => 5-Amino-6-(5-phosphoribosylamino)uracil + Ammonium in the cytosol. diaminohydroxyphosphoribosylaminopryrimidine deaminase (25drapp) (EC 3.5.4.26), encoded by 765096.3.1566_2_5.peg.
- 5-Amino-6-(5-phosphoribosylamino)uracil + H+ + NADPH => 5-Amino-6-(5-phosphoribitylamino)uracil + NADP+ in the cytosol. 5-amino-6-(5-phosphoribosylamino)uracil reductase (EC 1.1.1.193), encoded by 765096.3.1566_2_5.peg.
- 5-Amino-6-(5-phosphoribitylamino)uracil + H2O => 4-(1-D-Ribitylamino)-5-aminouracil + phosphate in the cytosol. pyrimidine phosphatase (EC 3.1.3.-), no gene assigned.
- 4 Fe2+ + 4 H+ + O2 => 4 Fe3+ + 2 H2O in the cytosol. Ferroxidase (EC 1.16.3.1), encoded by HMPREF9594_RS05875.
- GTP + 3 H2O => 2,5-Diamino-6-hydroxy-4-(5-phosphoribosylamino)-pyrimidine + Formate + 2 H+ + Diphosphate in the cytosol. GTP cyclohydrolase II (EC 3.5.4.25), encoded by 765096.3.1564_6.peg.
- 2,5-Diamino-6-hydroxy-4-(5-phosphoribosylamino)-pyrimidine + H2O + H+ => 5-Amino-6-(5-phosphoribosylamino)uracil + Ammonium in the cytosol. diaminohydroxyphosphoribosylaminopyrimidine deaminase (EC 3.5.4.26), encoded by HMPREF9594_RS04180 and (WP_032503824.1 or HMPREF9594_RS04180).
- ATP + GTP => AMP + Guanosine 3-diphosphate 5-triphosphate + H+ in the cytosol. GTP diphosphokinase (EC 2.7.6.5), encoded by HMPREF9594_RS02905 or WP_002515690.1.
- H2O + NMN => phosphate + N-Ribosylnicotinamide in the cytosol. 5-Nucleotidase (dTMP) (EC 3.1.3.35, 3.1.3.5, 3.1.3.89), encoded by HMPREF9594_RS06060 or HMPREF9594_RS06065 or HMPREF9594_RS06070.